Path2Models BMID000000140602: Reactions with no subsystem (part 1 of 7)
Organism: Burkholderia gladioli (strain BSR3)
966 reactions and 893 genes.

reaction | equation | compartment | EC | gene rule | PMID
Cystathionine L-homocysteine-lyase (deaminating) | H2O + cystathionine <=> homocysteine zwitterion + NH4(+) + pyruvate | intracellular | 4.4.1.8 | bgla_1g22590 | -
MNXR2930_i | H(+) + 2 L-methionine zwitterion <=> S-methyl-L-methionine zwitterion + homocysteine zwitterion | intracellular | 2.1.1.10 | MetaCyc_GHSQ_4120_MONOMER or MetaCyc_GHSQ_2235_MONOMER | -
D-amino-acid:(acceptor) oxidoreductase (deaminating) | H2O + a D-amino acid + an oxidized electron acceptor <=> H(+) + NH4(+) + AH2 + a 2-oxocarboxylate | intracellular | 1.4.99.1 | MetaCyc_GHSQ_4855_MONOMER or MetaCyc_GHSQ_730_MONOMER or MetaCyc_GHSQ_1003_MONOMER or MetaCyc_GHSQ_2422_MONOMER | -
succinate:acceptor oxidoreductase | AH2 + fumarate(2-) <=> succinate(2-) + an oxidized electron acceptor | intracellular | 1.3.99.1 | bgla_2g18280 or bgla_2g18290 or bgla_2g18300 or bgla_2g18310 or bgla_2g20220 or MetaCyc_GHSQ_5630_MONOMER or MetaCyc_GHSQ_5800_MONOMER or MetaCyc_GHSQ_5802_MONOMER or MetaCyc_GHSQ_5803_MONOMER or MetaCyc_GHSQ_5996_MONOMER | -
MNXR62003_i | AH2 + 3'-ketolactose <=> an oxidized electron acceptor + alpha-lactose | intracellular | 1.1.99.13 | MetaCyc_GHSQ_3762_MONOMER | -
hydrogen:(acceptor) oxidoreductase | AH2 <=> an oxidized electron acceptor + H2 | intracellular | 1.12.1.2, 1.12.2.1, 1.12.99.6 | MetaCyc_GHSQ_2868_MONOMER | -
L-sorbose:acceptor 1-oxidoreductase | AH2 + L-xylo-hexos-2-ulose <=> L-sorbopyranose + an oxidized electron acceptor | intracellular | 1.1.99.32 | MetaCyc_GHSQ_7537_MONOMER | -
D-Sorbitol:(acceptor) 1-oxidoreductase | AH2 + L-sorbopyranose <=> D-glucitol + an oxidized electron acceptor | intracellular | 1.1.99.21 | MetaCyc_GHSQ_3369_MONOMER | -
(R)-2-hydroxy-acid:acceptor 2-oxidoreductase | pyruvate + AH2 <=> (R)-lactate + an oxidized electron acceptor | intracellular | 1.1.99.6 | MetaCyc_GHSQ_4397_MONOMER or MetaCyc_GHSQ_4689_MONOMER or MetaCyc_GHSQ_4783_MONOMER or MetaCyc_GHSQ_1046_MONOMER or MetaCyc_GHSQ_2215_MONOMER or MetaCyc_GHSQ_3724_MONOMER | -
MNXR62678_i | 3-oxo-23,24-bisnorchol-4-en-22-oyl-CoA + an oxidized electron acceptor <=> 3-oxo-23,24-bisnorchol-4,17(20)-dien-22-oyl-CoA + AH2 | intracellular | 1.3.99.- | - | -
MNXR22339_i | 3-oxo-23,24-bisnorchol-4,17(20)-dien-22-oyl-CoA + H2O <=> 3-oxo-23,24-bisnorchol-4-en-17-ol-22-oyl-CoA | intracellular | 4.2.1.- | - | -
MNXR62679_i | androstenedione + propanoyl-CoA <=> 3-oxo-23,24-bisnorchol-4-en-17-ol-22-oyl-CoA | intracellular | 2.3.1.- | - | -
MNXR62673_i | 3-oxochol-4-en-24-oyl-CoA + an oxidized electron acceptor <=> 3-oxochol-4,22-dien-24-oyl-CoA + AH2 | intracellular | 1.3.99.- | - | -
MNXR22323_i | 3-oxochol-4,22-dien-24-oyl-CoA + H2O <=> 22-hydroxy-3-oxochol-4-en-24-oyl-CoA | intracellular | 4.2.1.- | - | -
MNXR22324_i | H(+) + NADH(2-) + 3,22-dioxochol-4-en-24-oyl-CoA <=> NAD(+) + 22-hydroxy-3-oxochol-4-en-24-oyl-CoA | intracellular | 1.1.1.35 | MetaCyc_GHSQ_4850_MONOMER or MetaCyc_GHSQ_1341_MONOMER or MetaCyc_GHSQ_2412_MONOMER or MetaCyc_GHSQ_3328_MONOMER or MetaCyc_GHSQ_3502_MONOMER or MetaCyc_GHSQ_3642_MONOMER | -
2-Propyn-1-al:NAD+ oxidoreductase | H2O + prop-2-ynal + NAD(+) <=> 2 H(+) + NADH(2-) + propynoate | intracellular | 1.2.1.3 | bgla_1g01120 or bgla_1g17100 or bgla_1g31120 or bgla_2g05950 or bgla_2g08390 or bgla_2g10090 or bgla_2g20750 or bgla_2g24720 | -
pyruvate:NAD+ 2-oxidoreductase (CoA-acetylating) | CoA + pyruvate + NAD(+) <=> NADH(2-) + CO(2) + acetyl-CoA(4-) | intracellular | 1.2.1.-, 1.2.1.51, 1.2.4.1, 1.8.1.4, 2.3.1.12 | bgla_1g18080 or bgla_1g28040 or bgla_1g28050 or bgla_1g28060 or bgla_2g03070 or bgla_2g09250 or MetaCyc_GHSQ_2857_MONOMER | -
Acetyl-CoA:carbon-dioxide ligase (ADP-forming) | acetyl-CoA(4-) + Carboxybiotin-carboxyl-carrier protein <=> malonyl-CoA(5-) + Holo-[carboxylase] | intracellular | 6.4.1.2 | bgla_1g05420 or bgla_1g05430 or bgla_1g26500 or bgla_1g26950 or bgla_2g18100 | -
biotin-carboxyl-carrier-protein:carbon-dioxide ligase (ADP-forming) | ATP + bicarbonate + Holo-[carboxylase] <=> Carboxybiotin-carboxyl-carrier protein + ADP + phosphate | intracellular | 6.3.4.14 | bgla_1g05420 or bgla_1g26950 or bgla_1g05430 or bgla_1g26500 or bgla_2g18100 | -
acetyl-CoA:acetoin O-acetyltransferase | H(+) + NADH(2-) + acetyl-CoA(4-) + acetaldehyde <=> CoA + acetoin + NAD(+) | intracellular | 2.3.1.190 | - | -
MNXR24125_i | H(+) + pyruvate + acetaldehyde <=> acetoin + CO(2) | intracellular | - | MetaCyc_GHSQ_4042_MONOMER | -
MNXR24604_i | 2 acetaldehyde <=> acetoin | intracellular | - | - | -
3-methyl-2-oxobutanoate:[dihydrolipoyllysine-residue (2-methylpropanoyl)transferase] lipoyllysine 2-oxidoreductase (decarboxylating, acceptor-2-methylpropanoylating) | H(+) + 3-methyl-2-oxobutanoate + Enzyme N6-(lipoyl)lysine <=> CO(2) + [Dihydrolipoyllysine-residue (2-methylpropanoyl)transferase] S-(2-methylpropanoyl)dihydrolipoyllysine | intracellular | 1.2.4.4 | bgla_2g03040 or bgla_2g03050 | -
(S)-3-Methyl-2-oxopentanoate:[dihydrolipoyllysine-residue (2-methylpropanoyl)transferase] lipoyllysine 2-oxidoreductase (decarboxylating, acceptor-2-methylpropanoylating) | H(+) + (S)-3-methyl-2-oxovalerate + Enzyme N6-(lipoyl)lysine <=> CO(2) + [Dihydrolipoyllysine-residue (2-methylpropanoyl)transferase] S-(2-methylbutanoyl)dihydrolipoyllysine | intracellular | 1.2.4.4 | bgla_2g03040 or bgla_2g03050 | -
4-methyl-2-oxopentanoate:[dihydrolipoyllysine-residue (2-methylpropanoyl)transferase] lipoyllysine 2-oxidoreductase (decarboxylating, acceptor-2-methylpropanoylating) | H(+) + 4-methyl-2-oxopentanoate + Enzyme N6-(lipoyl)lysine <=> CO(2) + [Dihydrolipoyllysine-residue (2-methylpropanoyl)transferase] S-(3-methylbutanoyl)dihydrolipoyllysine | intracellular | 1.2.4.4 | bgla_2g03040 or bgla_2g03050 | -
2-Oxoglutarate dehydrogenase complex | CoA + 2-oxoglutarate + NAD(+) <=> NADH(2-) + CO(2) + succinyl-CoA(5-) | intracellular | 1.2.1.52, 1.2.4.2, 1.8.1.4, 2.3.1.61 | bgla_1g18060 or bgla_1g18070 or bgla_1g18080 or bgla_1g28040 or bgla_2g03070 or bgla_2g07980 | -
2-oxoglutarate:[dihydrolipoyllysine-residue succinyltransferase]-lipoyllysine 2-oxidoreductase (decarboxylating, acceptor-succinylating) | 2 H(+) + 2-oxoglutarate + Enzyme N6-(lipoyl)lysine <=> CO(2) + [Dihydrolipoyllysine-residue succinyltransferase] S-succinyldihydrolipoyllysine | intracellular | 1.2.4.2 | bgla_1g18060 or bgla_1g18070 or bgla_1g18080 or bgla_1g28040 or bgla_2g03070 or bgla_2g07980 | -
R09094 | H(+) + formate <=> CO(2) + H2 | intracellular | - | bgla_1g09410 or bgla_1g09420 or bgla_1g09430 or bgla_1g09440 or bgla_2g17870 or bgla_2g17880 or bgla_2g17890 or bgla_2g17900 or MetaCyc_GHSQ_2985_MONOMER | -
RXN-13158.c | NAD(+) + (2R,3S)-3-isopropylmalate(2-) <=> NADH(2-) + CO(2) + 4-methyl-2-oxopentanoate | intracellular | 1.1.1.85 | bgla_2g18180 or MetaCyc_GHSQ_5790_MONOMER or MetaCyc_GHSQ_6886_MONOMER | -
MNXR22907_i | H(+) + 4-methyl-2-oxopentanoate <=> CO(2) + 3-methylbutanal | intracellular | 4.1.1.1 | MetaCyc_GHSQ_4042_MONOMER | -
3-Methylbutanol:NAD(P) oxidoreductase | H(+) + NADH(2-) + 3-methylbutanal <=> isoamylol + NAD(+) | intracellular | 1.1.1.1, 1.1.1.265 | MetaCyc_GHSQ_4779_MONOMER or MetaCyc_GHSQ_4805_MONOMER or MetaCyc_GHSQ_5013_MONOMER or MetaCyc_GHSQ_6674_MONOMER or MetaCyc_GHSQ_6697_MONOMER or MetaCyc_GHSQ_6905_MONOMER or MetaCyc_GHSQ_1276_MONOMER or MetaCyc_GHSQ_2238_MONOMER or MetaCyc_GHSQ_2408_MONOMER or MetaCyc_GHSQ_2758_MONOMER or MetaCyc_GHSQ_2992_MONOMER or MetaCyc_GHSQ_3428_MONOMER | -
L-Histidinol:NAD+ oxidoreductase | 3 H(+) + 2 NADH(2-) + L-histidine zwitterion <=> L-histidinol(1+) + H2O + 2 NAD(+) | intracellular | 1.1.1.23 | bgla_1g03760 or MetaCyc_GHSQ_384_MONOMER | -
MNXR24684_i | H(+) + NADH(2-) + pregn-5-ene-3,20-dione <=> pregnenolone + NAD(+) | intracellular | 1.1.1.145 | MetaCyc_GHSQ_1157_MONOMER | -
MNXR22367_i | H(+) + NADH(2-) + 3-oxo-24-ethyl-cholest-5-ene <=> sitosterol + NAD(+) | intracellular | 1.1.1.145 | MetaCyc_GHSQ_1157_MONOMER | -
MNXR22309_i | H(+) + NADH(2-) + cholest-5-en-3-one <=> cholesterol + NAD(+) | intracellular | 1.1.1.145 | MetaCyc_GHSQ_1157_MONOMER | -
hydrogen:NAD+, ferredoxin oxidoreductase | 5 H(+) + NADH(2-) + 2 reduced ferredoxin <=> 2 oxidized ferredoxin + NAD(+) + 2 H2 | intracellular | 1.12.1.4 | MetaCyc_GHSQ_2868_MONOMER | -
hydrogen:ferredoxin oxidoreductase | 2 H(+) + reduced ferredoxin <=> oxidized ferredoxin + H2 | intracellular | 1.12.7.2, 1.12.99.- | MetaCyc_GHSQ_2868_MONOMER | -
Ferredoxin:NADP+ oxidoreductase | H(+) + 2 reduced ferredoxin + NADP(+) <=> 2 oxidized ferredoxin + NADPH | intracellular | 1.18.1.2 | MetaCyc_GHSQ_3834_MONOMER | -
MNXR61480_i | CO(2) + 2 reduced ferredoxin + succinyl-CoA <=> CoA + 2 oxidized ferredoxin + 2-oxoglutarate | intracellular | 1.2.7.3 | - | -
phytanoyl-CoA, 2-oxoglutarate:oxygen oxidoreductase (2-hydroxylating) | CO(2) + succinate(2-) + 2-hydroxyphytanoyl-CoA(4-) <=> 2-oxoglutarate + dioxygen + phytanoyl-CoA(4-) | intracellular | 1.14.11.18 | MetaCyc_GHSQ_5826_MONOMER or MetaCyc_GHSQ_3861_MONOMER | -
MNXR64142_i | CO(2) + succinate(2-) + a 2-hydroxy-3-methyl-branched 2,3,4-saturated fatty acyl-CoA <=> 2-oxoglutarate + dioxygen + a 3-methyl-branched 2,3,4-saturated fatty acyl-CoA | intracellular | 1.14.11.- | MetaCyc_GHSQ_5826_MONOMER or MetaCyc_GHSQ_3861_MONOMER | -
MNXR64141_i | diphosphate(3-) + AMP + a 3-methyl-branched 2,3,4-saturated fatty acyl-CoA <=> CoA + ATP + a 3-methyl-branched 2,3,4-saturated fatty acid | intracellular | 6.2.1.- | MetaCyc_GHSQ_7108_MONOMER or MetaCyc_GHSQ_2413_MONOMER | -
MNXR19210_i | CO(2) + (R)-carnitine + succinate(2-) <=> 2-oxoglutarate + dioxygen + 4-(trimethylammonio)butanoate | intracellular | 1.14.11.1 | MetaCyc_GHSQ_4554_MONOMER | -
MNXR63868_i | 4-(trimethylammonio)butanoate + L-carnitinyl-CoA <=> (R)-carnitine + gamma-butyrobetainyl-CoA | intracellular | 2.8.3.- | MetaCyc_GHSQ_7226_MONOMER | -
L-carnitine hydro-lyase [4-(trimethylammonio)but-2-enoate-forming] | (R)-carnitine <=> (E)-4-(trimethylammonio)but-2-enoate + H2O | intracellular | 4.2.1.89 | MetaCyc_GHSQ_7226_MONOMER or MetaCyc_GHSQ_1737_MONOMER | -
MNXR62007_i | diphosphate(3-) + AMP + L-carnitinyl-CoA <=> CoA + (R)-carnitine + ATP | intracellular | 6.2.1.- | MetaCyc_GHSQ_94_MONOMER | -
MNXR61909_i | crotonobetainyl-CoA + AH2 <=> gamma-butyrobetainyl-CoA + an oxidized electron acceptor | intracellular | 1.3.99.- | MetaCyc_GHSQ_4864_MONOMER | -
MNXR62671_i | AH2 + 3-oxocholest-4,24-dien-26-oyl-CoA <=> 3-oxocholest-4-en-26-oyl-CoA + an oxidized electron acceptor | intracellular | 1.3.99.- | - | -
MNXR62670_i | 2 H(+) + 3-oxocholest-4-en-26-oate + CoA + ATP <=> diphosphate(3-) + AMP + 3-oxocholest-4-en-26-oyl-CoA | intracellular | 6.2.1.3 | MetaCyc_GHSQ_7108_MONOMER or MetaCyc_GHSQ_4865_MONOMER or MetaCyc_GHSQ_2413_MONOMER | -
squalene synthase | H(+) + 2 Farnesyl diphosphate + NADPH <=> 2 diphosphate(3-) + squalene + NADP(+) | intracellular | 2.5.1.21 | bgla_2g28530 or MetaCyc_GHSQ_6828_MONOMER or MetaCyc_GHSQ_6965_MONOMER | -
MNXR61626_i | H(+) + NADPH + acetoacetyl-CoA <=> (S)-3-hydroxybutanoyl-CoA(4-) + NADP(+) | intracellular | 1.1.1.157 | MetaCyc_GHSQ_4850_MONOMER | -
MNXR62429_i | H(+) + NADH(2-) + acetoacetyl-CoA <=> (S)-3-hydroxybutanoyl-CoA(4-) + NAD(+) | intracellular | 1.1.1.35 | MetaCyc_GHSQ_1341_MONOMER or MetaCyc_GHSQ_2412_MONOMER or MetaCyc_GHSQ_3328_MONOMER or MetaCyc_GHSQ_3502_MONOMER or MetaCyc_GHSQ_3642_MONOMER | -
MNXR21503_i | H(+) + NADH(2-) + 3-dehydrocholate <=> isocholate + NAD(+) | intracellular | - | MetaCyc_GHSQ_1157_MONOMER | -
Hydrogen:NAD+ oxidoreductase | H(+) + NADH(2-) <=> NAD(+) + H2 | intracellular | 1.12.1.2, 1.8.1.15 | MetaCyc_GHSQ_2868_MONOMER | -
MNXR63898_i | 2 H(+) + H2 + a menaquinone <=> 2 H(+) + a menaquinol | intracellular | 1.12.99.6 | MetaCyc_GHSQ_2868_MONOMER | -
MNXR52426_i | 2 H(+) + nitrite + H2O + a menaquinone <=> 2 H(+) + nitrate + a menaquinol | intracellular | 1.7.5.1 | MetaCyc_GHSQ_6245_MONOMER or MetaCyc_GHSQ_6246_MONOMER or MetaCyc_GHSQ_6248_MONOMER | -
MNXR63934_i | protoporphyrinogen(2-) + 3 a menaquinone <=> 3 a menaquinol + Protoporphyrin | intracellular | 1.3.5.3 | - | -
MNXR52452_i | a menaquinol + oxaloacetate <=> a menaquinone + (S)-malate | intracellular | 1.1.5.4 | - | -
MNXR52141_i | S-adenosyl-L-homocysteine + a menaquinone <=> a demethylmenaquinone + S-adenosyl-L-methionine | intracellular | 2.1.1.-, 2.1.1.163 | MetaCyc_GHSQ_4279_MONOMER | -
S-adenosyl-L-methionine:(E)-prop-1-ene-1,2,3-tricarboxylate 2'-O-methyltransferase | trans-aconitate(3-) + S-adenosyl-L-methionine <=> S-adenosyl-L-homocysteine + (2E)-3-(methoxycarbonyl)pent-2-enedioate(2-) | intracellular | 2.1.1.144 | MetaCyc_GHSQ_6801_MONOMER | -
MNXR23773_i | H(+) + menaquinol-10 + S-adenosyl-L-homocysteine <=> S-adenosyl-L-methionine + demethylmenaquinol-10 | intracellular | 2.1.1.163 | MetaCyc_GHSQ_4279_MONOMER | -
MNXR49040_i | H(+) + biotin + 2 5'-deoxyadenosine + 2 L-methionine zwitterion + an unsulfurated sulfur acceptor <=> dethiobiotin(1-) + 2 S-adenosyl-L-methionine + S-sulfanyl-[acceptor] | intracellular | 2.8.1.6 | MetaCyc_GHSQ_3701_MONOMER | -
MNXR23702_i | H(+) + menaquinol-9 + S-adenosyl-L-homocysteine <=> S-adenosyl-L-methionine + demethylmenaquinol-9 | intracellular | 2.1.1.163 | MetaCyc_GHSQ_4279_MONOMER | -
MNXR61903_i | S-adenosyl-L-methionine + peptidyl-glutamate <=> a protein-L-glutamate--O5-methyl-ester + S-adenosyl-L-homocysteine | intracellular | 2.1.1.80 | MetaCyc_GHSQ_6193_MONOMER or MetaCyc_GHSQ_6604_MONOMER | -
MNXR62022_i | methanol + peptidyl-glutamate <=> a protein-L-glutamate--O5-methyl-ester + H2O | intracellular | 3.1.1.61 | MetaCyc_GHSQ_6603_MONOMER | -
MNXR23774_i | H(+) + menaquinol-11 + S-adenosyl-L-homocysteine <=> S-adenosyl-L-methionine + demethylmenaquinol-11 | intracellular | 2.1.1.163 | MetaCyc_GHSQ_4279_MONOMER | -
MNXR62488_i | H(+) + menaquinol-7 + S-adenosyl-L-homocysteine <=> S-adenosyl-L-methionine + demethylmenaquinol-7 | intracellular | 2.1.1.163 | MetaCyc_GHSQ_4279_MONOMER | -
MNXR63708_i | H(+) + all-trans-Heptaprenyl diphosphate + 1,4-dihydroxy-2-naphthoate <=> diphosphate(3-) + CO(2) + demethylmenaquinol-7 | intracellular | 2.5.1.74 | - | -
MNXR24112_i | H(+) + pyruvate + a [pyruvate dehydrogenase E2 protein] N6-lipoyl-L-lysine <=> CO(2) + a [pyruvate dehydrogenase E2 protein] N6-S-acetyldihydrolipoyl-L-lysine | intracellular | 1.2.4.1 | MetaCyc_GHSQ_4042_MONOMER or MetaCyc_GHSQ_2857_MONOMER | -
MNXR62612_i | Thiamine diphosphate + a [pyruvate dehydrogenase E2 protein] N6-S-acetyldihydrolipoyl-L-lysine <=> a [pyruvate dehydrogenase E2 protein] N6-lipoyl-L-lysine + 2-Hydroxyethyl-ThPP | intracellular | - | MetaCyc_GHSQ_4042_MONOMER or MetaCyc_GHSQ_2857_MONOMER | -
MNXR24110_i | H(+) + NADH(2-) + a [pyruvate dehydrogenase E2 protein] N6-lipoyl-L-lysine <=> a [pyruvate dehydrogenase E2 protein] N6-dihydrolipoyl-L-lysine + NAD(+) | intracellular | 1.8.1.4 | - | -
MNXR24111_i | CoA + a [pyruvate dehydrogenase E2 protein] N6-S-acetyldihydrolipoyl-L-lysine <=> a [pyruvate dehydrogenase E2 protein] N6-dihydrolipoyl-L-lysine + acetyl-CoA(4-) | intracellular | 2.3.1.12 | - | -
MNXR61852_i | H(+) + ADP + phosphate + malonyl-CoA <=> acetyl-CoA(4-) + ATP + bicarbonate | intracellular | 6.4.1.2 | MetaCyc_GHSQ_5514_MONOMER or MetaCyc_GHSQ_558_MONOMER or MetaCyc_GHSQ_559_MONOMER or MetaCyc_GHSQ_1347_MONOMER or MetaCyc_GHSQ_2701_MONOMER or MetaCyc_GHSQ_2746_MONOMER | -
MNXR20175_i | H(+) + a carboxylated-biotinylated [BCCP dimer] + ADP + phosphate <=> ATP + bicarbonate + a biotinylated [BCCP dimer] | intracellular | 6.3.4.14 | MetaCyc_GHSQ_558_MONOMER or MetaCyc_GHSQ_2746_MONOMER | -
MNXR22361_i | H(+) + 3-oxo-24-(isopropanoyl)-cholest-4,24-dien-26-oyl-CoA + ADP + phosphate <=> 3-oxo-24-ethyl-cholest-4,24-dien-26-oyl-CoA + ATP + bicarbonate | intracellular | 6.4.1.- | - | -
MNXR62687_i | 3-oxo-24-ethyl-cholest-4,24-dien-26-oyl-CoA + AH2 <=> 3-oxo-24-ethyl-cholest-4-en-26-oyl-CoA + an oxidized electron acceptor | intracellular | 1.3.99.- | - | -
MNXR22363_i | 2 H(+) + 3-oxo-24-ethyl-cholest-4-en-26-oate + CoA + ATP <=> 3-oxo-24-ethyl-cholest-4-en-26-oyl-CoA + diphosphate(3-) + AMP | intracellular | 6.2.1.- | - | -
MNXR63196_i | 2 H(+) + diphosphate(3-) + AMP + a [tRNAIle2]-2-lysidine34 <=> a [tRNAIle2]-cytidine34 + ATP + L-lysinium(1+) | intracellular | 6.3.4.19 | MetaCyc_GHSQ_2700_MONOMER | -
L-Lysine:2-oxoglutarate 6-aminotransferase | 2-oxoglutarate + L-lysinium(1+) <=> allysine zwitterion + L-glutamate | intracellular | 2.6.1.36 | - | -
MNXR61606_i | 2-oxoglutarate + aromatic amino acid <=> L-glutamate + an aromatic oxo-acid | intracellular | 2.6.1.57 | MetaCyc_GHSQ_102_MONOMER or MetaCyc_GHSQ_1825_MONOMER or MetaCyc_GHSQ_2943_MONOMER or MetaCyc_GHSQ_3429_MONOMER | -
MNXR37110_i | ATP + an N10-formyl-tetrahydrofolate + L-glutamate <=> ADP + an N10-formyl-tetrahydrofolate + phosphate | intracellular | 6.3.2.17 | MetaCyc_GHSQ_5781_MONOMER | -
MNXR22733_i | 5,10-methenyl-tetrahydropteroyl-[γ-Glu](n) + H2O <=> an N10-formyl-tetrahydrofolate | intracellular | 3.5.4.9 | MetaCyc_GHSQ_2860_MONOMER | -
MNXR37935_i | a 5,10-methylene-tetrahydrofolate + ATP + L-glutamate <=> a 5,10-methylene-tetrahydrofolate + ADP + phosphate | intracellular | 6.3.2.17 | MetaCyc_GHSQ_5781_MONOMER | -
MNXR37108_i | a tetrahydrofolate-glutamate + ATP + L-glutamate <=> a tetrahydrofolate-glutamate + ADP + phosphate | intracellular | 6.3.2.17 | MetaCyc_GHSQ_5781_MONOMER | -
L-glutamate:ferredoxin oxidoreductase (deaminating) | 3 H(+) + NH4(+) + 2 reduced ferredoxin + 2-oxoglutarate <=> 2 oxidized ferredoxin + H2O + L-glutamate | intracellular | 1.4.7.1 | MetaCyc_GHSQ_366_MONOMER or MetaCyc_GHSQ_642_MONOMER | -
MNXR57132_i | H(+) + CO(2) + reduced ferredoxin <=> oxidized ferredoxin + H2O + carbon monoxide | intracellular | 1.2.7.4 | - | -
MNXR61977_i | 2 H(+) + 3 AH2 + heme b + 3 dioxygen <=> Fe(2+) + 3 H2O + biliverdin(2-) + carbon monoxide + 3 an oxidized electron acceptor | intracellular | 1.14.99.3 | MetaCyc_GHSQ_6434_MONOMER or MetaCyc_GHSQ_3612_MONOMER | -
MNXR61853_i | CoA + a [methyl-Co(III) corrinoid Fe-S protein] + carbon monoxide <=> acetyl-CoA(4-) + a [Co(I) corrinoid Fe-S protein] | intracellular | 2.3.1.169 | - | -
MNXR20546_i | 5-methyltetrahydrofolate(2-) + a [Co(I) corrinoid Fe-S protein] <=> (6S)-5,6,7,8-tetrahydrofolate + a [methyl-Co(III) corrinoid Fe-S protein] | intracellular | 2.1.1.258 | - | -
R09093 | (6R)-5,10-methylenetetrahydrofolate + H2O <=> formaldehyde + (6S)-5,6,7,8-tetrahydrofolate | intracellular | - | - | -
methanol:hydrogen-peroxide oxidoreductase | 2 H2O + formaldehyde <=> methanol + hydrogen peroxide | intracellular | 1.11.1.21, 1.11.1.6, 1.11.1.7 | bgla_1g00180 or bgla_1g12230 or bgla_1g16590 or bgla_2g04110 or bgla_2g27370 or bgla_2g27730 or bgla_2g28310 | -
MNXR21002_i | H(+) + methanol + indole-3-acetate <=> methyl indole-3-acetate + H2O | intracellular | 3.1.1.1 | MetaCyc_GHSQ_4426_MONOMER or MetaCyc_GHSQ_3450_MONOMER | -
MNXR62209_i | H2O + methyl (-)-jasmonate <=> H(+) + methanol + jasmonate | intracellular | 3.1.1.1 | MetaCyc_GHSQ_4426_MONOMER or MetaCyc_GHSQ_3450_MONOMER | -
MNXR24752_i | H(+) + methanol + salicylate <=> methyl salicylate + H2O | intracellular | 3.1.1.1 | MetaCyc_GHSQ_4426_MONOMER or MetaCyc_GHSQ_3450_MONOMER | -
MNXR24757_i | H2O + an oxidized electron-transfer flavoprotein + sarcosine <=> a reduced electron-transfer flavoprotein + glycine + formaldehyde | intracellular | 1.5.8.3 | - | -
MNXR63112_i | an oxidized electron-transfer flavoprotein + decanoyl-CoA <=> a reduced electron-transfer flavoprotein + trans-dec-2-enoyl-CoA | intracellular | 1.3.8.7 | MetaCyc_GHSQ_7138_MONOMER or MetaCyc_GHSQ_7228_MONOMER or MetaCyc_GHSQ_4864_MONOMER or MetaCyc_GHSQ_5270_MONOMER or MetaCyc_GHSQ_5450_MONOMER or MetaCyc_GHSQ_5511_MONOMER or MetaCyc_GHSQ_6308_MONOMER or MetaCyc_GHSQ_6720_MONOMER or MetaCyc_GHSQ_1712_MONOMER or MetaCyc_GHSQ_2971_MONOMER or MetaCyc_GHSQ_3641_MONOMER | -
MNXR62459_i | an oxidized electron-transfer flavoprotein + a medium-chain 2,3,4-saturated fatty acyl CoA <=> a reduced electron-transfer flavoprotein + a medium-chain trans-2,3-dehydroacyl-CoA | intracellular | 1.3.8.7 | MetaCyc_GHSQ_7138_MONOMER or MetaCyc_GHSQ_7228_MONOMER or MetaCyc_GHSQ_4864_MONOMER or MetaCyc_GHSQ_5270_MONOMER or MetaCyc_GHSQ_5450_MONOMER or MetaCyc_GHSQ_5511_MONOMER or MetaCyc_GHSQ_5639_MONOMER or MetaCyc_GHSQ_6292_MONOMER or MetaCyc_GHSQ_6308_MONOMER or MetaCyc_GHSQ_6720_MONOMER or MetaCyc_GHSQ_1556_MONOMER or MetaCyc_GHSQ_1712_MONOMER or MetaCyc_GHSQ_2971_MONOMER or MetaCyc_GHSQ_3641_MONOMER | -
MNXR61857_i | an oxidized electron-transfer flavoprotein + a 2,3,4-saturated fatty acyl CoA <=> a reduced electron-transfer flavoprotein + a trans-2-enoyl-CoA | intracellular | 1.3.8.- | MetaCyc_GHSQ_7138_MONOMER or MetaCyc_GHSQ_7228_MONOMER or MetaCyc_GHSQ_4864_MONOMER or MetaCyc_GHSQ_5270_MONOMER or MetaCyc_GHSQ_5450_MONOMER or MetaCyc_GHSQ_5511_MONOMER or MetaCyc_GHSQ_5639_MONOMER or MetaCyc_GHSQ_6292_MONOMER or MetaCyc_GHSQ_6308_MONOMER or MetaCyc_GHSQ_6720_MONOMER or MetaCyc_GHSQ_1556_MONOMER or MetaCyc_GHSQ_1712_MONOMER or MetaCyc_GHSQ_2971_MONOMER or MetaCyc_GHSQ_3641_MONOMER | -
MNXR20413_i | an oxidized electron-transfer flavoprotein + glutaryl-CoA(5-) <=> a reduced electron-transfer flavoprotein + trans-glutaconyl-CoA | intracellular | 1.3.8.- | MetaCyc_GHSQ_761_MONOMER | -
MNXR20414_i | CO(2) + crotonoyl-CoA(4-) + a reduced electron-transfer flavoprotein <=> an oxidized electron-transfer flavoprotein + glutaryl-CoA(5-) | intracellular | 1.3.8.6 | MetaCyc_GHSQ_761_MONOMER | -
MNXR61470_i | a reduced electron-transfer flavoprotein + L-glutamine residue <=> an ubiquinol + an oxidized electron-transfer flavoprotein | intracellular | 1.5.5.1 | MetaCyc_GHSQ_1794_MONOMER | -
MNXR63984_i | H(+) + an ubiquinol + (S)-1-pyrroline-5-carboxylate <=> L-proline + L-glutamine residue | intracellular | - | MetaCyc_GHSQ_100_MONOMER | -
MNXR63940_i | nitrite + H2O + L-glutamine residue <=> an ubiquinol + nitrate | intracellular | 1.7.99.4 | MetaCyc_GHSQ_6245_MONOMER or MetaCyc_GHSQ_6246_MONOMER or MetaCyc_GHSQ_6248_MONOMER | -
MNXR63900_i | L-glutamine residue + sn-glycerol 3-phosphate(2-) <=> an ubiquinol + glycerone phosphate | intracellular | 1.1.5.3 | MetaCyc_GHSQ_3619_MONOMER | -
MNXR63907_i | 8 H(+) + 2 H2O + 2 L-glutamine residue <=> 8 H(+) + 2 an ubiquinol + dioxygen | intracellular | 1.10.3.10 | MetaCyc_GHSQ_4402_MONOMER or MetaCyc_GHSQ_4403_MONOMER or MetaCyc_GHSQ_4404_MONOMER or MetaCyc_GHSQ_4405_MONOMER or MetaCyc_GHSQ_6216_MONOMER or MetaCyc_GHSQ_6218_MONOMER | -
MNXR63906_i | 4 H(+) + 2 H2O + 2 L-glutamine residue <=> 4 H(+) + 2 an ubiquinol + dioxygen | intracellular | 1.10.3.- | MetaCyc_GHSQ_4402_MONOMER or MetaCyc_GHSQ_5351_MONOMER or MetaCyc_GHSQ_6219_MONOMER or MetaCyc_GHSQ_6820_MONOMER or MetaCyc_GHSQ_6821_MONOMER or MetaCyc_GHSQ_3588_MONOMER or MetaCyc_GHSQ_3589_MONOMER | -
MNXR62587_i | 5 H(+) + 2 H2O + 2 L-glutamine residue <=> 5 H(+) + 2 an ubiquinol + dioxygen | intracellular | 1.10.3.10, 1.10.3.11 | MetaCyc_GHSQ_4402_MONOMER or MetaCyc_GHSQ_5351_MONOMER or MetaCyc_GHSQ_6219_MONOMER or MetaCyc_GHSQ_6820_MONOMER or MetaCyc_GHSQ_6821_MONOMER or MetaCyc_GHSQ_3588_MONOMER or MetaCyc_GHSQ_3589_MONOMER | -
MNXR64189_i | succinate(2-) + L-glutamine residue <=> an ubiquinol + fumarate(2-) | intracellular | 1.3.5.1 | MetaCyc_GHSQ_5800_MONOMER or MetaCyc_GHSQ_5801_MONOMER or MetaCyc_GHSQ_5802_MONOMER or MetaCyc_GHSQ_5803_MONOMER or MetaCyc_GHSQ_5996_MONOMER | -
MNXR61961_i | beta-D-glucose + L-glutamine residue <=> an ubiquinol + D-glucono-1,5-lactone | intracellular | 1.1.5.2 | - | -
MNXR63948_i | (S)-dihydroorotate + L-glutamine residue <=> an ubiquinol + orotate | intracellular | 1.3.5.2, 1.3.99.11 | MetaCyc_GHSQ_5735_MONOMER or MetaCyc_GHSQ_1890_MONOMER | -
MNXR62271_i | ethanol + L-glutamine residue <=> an ubiquinol + acetaldehyde | intracellular | 1.1.5.5 | MetaCyc_GHSQ_4779_MONOMER or MetaCyc_GHSQ_4805_MONOMER or MetaCyc_GHSQ_5013_MONOMER or MetaCyc_GHSQ_6674_MONOMER or MetaCyc_GHSQ_6697_MONOMER or MetaCyc_GHSQ_6905_MONOMER or MetaCyc_GHSQ_1276_MONOMER or MetaCyc_GHSQ_2238_MONOMER or MetaCyc_GHSQ_2408_MONOMER or MetaCyc_GHSQ_2758_MONOMER or MetaCyc_GHSQ_2992_MONOMER or MetaCyc_GHSQ_3428_MONOMER | -
MNXR61449_i | 2 a reduced c-type cytochrome + L-glutamine residue <=> an ubiquinol + 2 ferricytochrome c | intracellular | 1.10.2.2 | MetaCyc_GHSQ_400_MONOMER | -
MNXR63912_i | H(+) + NADH(2-) + L-glutamine residue <=> an ubiquinol + NAD(+) | intracellular | 1.6.5.3, 1.6.5.9 | MetaCyc_GHSQ_2975_MONOMER or MetaCyc_GHSQ_2976_MONOMER or MetaCyc_GHSQ_2980_MONOMER or MetaCyc_GHSQ_2981_MONOMER or MetaCyc_GHSQ_2985_MONOMER or MetaCyc_GHSQ_2986_MONOMER or MetaCyc_GHSQ_2987_MONOMER or MetaCyc_GHSQ_2988_MONOMER | -
MNXR62045_i | 5 H(+) + NADH(2-) + L-glutamine residue <=> 4 H(+) + an ubiquinol + NAD(+) | intracellular | 1.6.5.3 | MetaCyc_GHSQ_6220_MONOMER or MetaCyc_GHSQ_2975_MONOMER or MetaCyc_GHSQ_2976_MONOMER or MetaCyc_GHSQ_2977_MONOMER or MetaCyc_GHSQ_2980_MONOMER or MetaCyc_GHSQ_2981_MONOMER or MetaCyc_GHSQ_2985_MONOMER or MetaCyc_GHSQ_2986_MONOMER or MetaCyc_GHSQ_2987_MONOMER or MetaCyc_GHSQ_2988_MONOMER | -
MNXR6821_i | H(+) + NADH(2-) + D-xylulose <=> D-arabinitol + NAD(+) | intracellular | 1.1.1.11 | MetaCyc_GHSQ_3359_MONOMER | -
MNXR23378_i | H(+) + NADH(2-) + a [glycine-cleavage complex H protein] N6-lipoyl-L-lysine <=> a [glycine-cleavage complex H protein] N6-dihydrolipoyl-L-lysine + NAD(+) | intracellular | 1.8.1.4 | MetaCyc_GHSQ_1841_MONOMER or MetaCyc_GHSQ_2855_MONOMER | -
MNXR20390_i | a [glycine-cleavage complex H protein] N6-aminomethyldihydrolipoyl-L-lysine + (6S)-5,6,7,8-tetrahydrofolate <=> a [glycine-cleavage complex H protein] N6-dihydrolipoyl-L-lysine + NH4(+) + (6R)-5,10-methylenetetrahydrofolate | intracellular | 2.1.2.10 | MetaCyc_GHSQ_120_MONOMER | -
MNXR62325_i | H2O + an electron-transfer-related quinone + a D-amino acid <=> NH4(+) + a 2-oxocarboxylate + an electron-transfer-related quinol | intracellular | 1.4.5.1 | MetaCyc_GHSQ_4855_MONOMER or MetaCyc_GHSQ_730_MONOMER or MetaCyc_GHSQ_1003_MONOMER or MetaCyc_GHSQ_2422_MONOMER | -
D-Amino-acid:oxygen oxidoreductase (deaminating) | H2O + dioxygen + a D-amino acid <=> NH4(+) + hydrogen peroxide + a 2-oxocarboxylate | intracellular | 1.4.3.2, 1.4.3.3 | MetaCyc_GHSQ_5821_MONOMER | -
2-oxo-acid carboxy-lyase (aldehyde-forming) | H(+) + a 2-oxocarboxylate <=> CO(2) + aldehyde | intracellular | 4.1.1.1 | MetaCyc_GHSQ_4042_MONOMER or MetaCyc_GHSQ_5162_MONOMER or MetaCyc_GHSQ_3288_MONOMER | -
primary_alcohol:NADP+ oxidoreductase | H(+) + aldehyde + NADPH <=> NADP(+) + a primary alcohol | intracellular | 1.1.1.2, 1.1.1.71 | MetaCyc_GHSQ_4779_MONOMER or MetaCyc_GHSQ_4805_MONOMER or MetaCyc_GHSQ_5013_MONOMER or MetaCyc_GHSQ_6674_MONOMER or MetaCyc_GHSQ_6697_MONOMER or MetaCyc_GHSQ_6905_MONOMER or MetaCyc_GHSQ_1276_MONOMER or MetaCyc_GHSQ_2238_MONOMER or MetaCyc_GHSQ_2408_MONOMER or MetaCyc_GHSQ_2758_MONOMER or MetaCyc_GHSQ_2992_MONOMER or MetaCyc_GHSQ_3428_MONOMER or MetaCyc_GHSQ_3435_MONOMER | -